Citric Acid Cycle in Cryptobacterium curtum DSM 15641
Subsystem of EMBL GEMs Cryptobacterium curtum DSM 15641, a genome-scale metabolic model of Cryptobacterium curtum DSM 15641. It holds 5 reactions and 3 genes.
The model file names no subsystems; reactions are grouped by the subsystem or pathway that their identifiers have in BiGG, VMH, KEGG or MetaCyc, so a group may be only a fragment of its pathway.

- Acetyl-CoA + H2O + Oxaloacetate -> Citrate + Coenzyme A + H+ in the cytosol. Citrate synthase (EC 2.3.3.3), encoded by WP_015778821.1.
- Citrate <-> Isocitrate in the cytosol. Aconitase (EC 4.2.1.3), encoded by WP_012802656.1.
- Cis-Aconitate + H2O <-> Isocitrate in the cytosol. Aconitase (half-reaction B, Isocitrate hydro-lyase) (EC 4.2.1.3), encoded by WP_012802656.1.
- Citrate <-> Cis-Aconitate + H2O in the cytosol. Aconitase (half-reaction A, Citrate hydro-lyase) (EC 4.2.1.3), encoded by WP_012802656.1.
- 2-Oxoglutarate + H+ -> CO2 + Succinic semialdehyde in the cytosol. 2 oxoglutarate decarboxylase (EC 4.1.1.71), encoded by WP_083771618.1.